One subsystem of 257309.4 (emmamglass/PATHGENN), a genome-scale metabolic model of Corynebacterium diphtheriae NCTC 13129: 3 reactions and 1 gene.
The model file names no subsystems; reactions are grouped by the subsystem or pathway that their identifiers have in BiGG, VMH, KEGG or MetaCyc, so a group may be only a fragment of its pathway.
Gene identifiers with a prefix, such as cee:CENDO_09930, appear to be sequence matches in KEGG and can belong to other species.

1. Prephytoene-Diphosphate Synthase, EC 2.5.1.32, 2.5.1.99
   2 Geranylgeranyl diphosphate -> PPi + H+ + Prephytoene diphosphate  (cytosol)
   Genes: cee:CENDO_09930

2. Prephytoene-Diphosphate Synthase, EC 2.5.1.32
   Prephytoene diphosphate <-> 15-cis-Phytoene + PPi + H+  (cytosol)
   Genes: cee:CENDO_09930

3. PSase, EC 2.5.1.32
   Prephytoene diphosphate <-> Phytoene + PPi + H+  (cytosol)
   Genes: cee:CENDO_09930

Subsystem: Carotenoid biosynthesis